One subsystem of MPB_bin_000002 (msysbio/microbetag), a genome-scale metabolic model of an organism or community that the file does not name: 74 reactions and 45 genes.
The model file names no subsystems; reactions are grouped by the subsystem or pathway that their identifiers have in BiGG, VMH, KEGG or MetaCyc, so a group may be only a fragment of its pathway.

reaction | equation | compartment | EC | gene rule | PMID
Adenosine deaminase | Adenosine + H2O + H+ -> Inosine + Ammonium | cytosol | 3.5.4.4 | MPB_bin_000002_contig_000001_584 or MPB_bin_000002_contig_000001_680 | -
Purine-nucleoside phosphorylase (Inosine) | Inosine + Phosphate <-> Hypoxanthine + Alpha-D-Ribose 1-phosphate | cytosol | 2.4.2.1, 2.4.2.15 | MPB_bin_000002_contig_000001_1241 | -
Hypoxanthine phosphoribosyltransferase (Hypoxanthine) | Hypoxanthine + 5-Phospho-alpha-D-ribose 1-diphosphate -> IMP + Diphosphate | cytosol | 2.4.2.8 | MPB_bin_000002_contig_000001_389 | -
Purine-nucleoside phosphorylase (Deoxyinosine) | Deoxyinosine + Phosphate <-> 2-Deoxy-D-ribose 1-phosphate + Hypoxanthine | cytosol | 2.4.2.1, 2.4.2.4 | MPB_bin_000002_contig_000001_1241 | -
Deoxyuridine phosphorylase | Deoxyuridine + Phosphate <-> 2-Deoxy-D-ribose 1-phosphate + Uracil | cytosol | 2.4.2.1, 2.4.2.2, 2.4.2.3, 2.4.2.4 | MPB_bin_000002_contig_000001_1241 or MPB_bin_000002_contig_000001_314 | -
Purine-nucleoside phosphorylase (Deoxyadenosine) | Deoxyadenosine + Phosphate <-> 2-Deoxy-D-ribose 1-phosphate + Adenine | cytosol | 2.4.2.1 | MPB_bin_000002_contig_000001_1241 | -
Purine-nucleoside phosphorylase (Deoxyguanosine) | Deoxyguanosine + Phosphate <-> 2-Deoxy-D-ribose 1-phosphate + Guanine | cytosol | 2.4.2.1, 2.4.2.4 | MPB_bin_000002_contig_000001_1241 | -
Thymidine phosphorylase | Phosphate + Thymidine <-> 2-Deoxy-D-ribose 1-phosphate + Thymine | cytosol | 2.4.2.2, 2.4.2.4 | MPB_bin_000002_contig_000001_314 | -
Guanine deaminase | Guanine + H2O + H+ -> Ammonium + Xanthine | cytosol | 3.5.4.3 | MPB_bin_000002_contig_000001_678 | -
Xanthine phosphoribosyltransferase | 5-Phospho-alpha-D-ribose 1-diphosphate + Xanthine -> Diphosphate + Xanthosine 5'-phosphate | cytosol | 2.4.2.22, 2.4.2.8 | MPB_bin_000002_contig_000001_389 | -
Guanine phosphoribosyltransferase | Guanine + 5-Phospho-alpha-D-ribose 1-diphosphate -> GMP + Diphosphate | cytosol | 2.4.2.22, 2.4.2.7, 2.4.2.8 | MPB_bin_000002_contig_000001_1196 or MPB_bin_000002_contig_000001_389 | -
Guanylate kinase (GMP:ATP) | ATP + GMP <-> ADP + GDP | cytosol | 2.7.4.8 | MPB_bin_000002_contig_000001_1855 | -
Purine-nucleoside phosphorylase (Guanosine) | Guanosine + Phosphate <-> Guanine + Alpha-D-Ribose 1-phosphate | cytosol | 2.4.2.1, 2.4.2.15 | MPB_bin_000002_contig_000001_1241 | -
Purine-nucleoside phosphorylase (Adenosine) | Adenosine + Phosphate <-> Adenine + Alpha-D-Ribose 1-phosphate | cytosol | 2.4.2.1 | MPB_bin_000002_contig_000001_1241 | -
Adenine phosphoribosyltransferase | Adenine + 5-Phospho-alpha-D-ribose 1-diphosphate -> AMP + Diphosphate | cytosol | 2.4.2.7, 2.4.2.8 | MPB_bin_000002_contig_000001_1196 or MPB_bin_000002_contig_000001_389 | -
Pyrimidine-nucleoside phosphorylase (uracil) | Phosphate + Uridine <-> Alpha-D-Ribose 1-phosphate + Uracil | cytosol | 2.4.2.2, 2.4.2.3 | MPB_bin_000002_contig_000001_314 | -
Dihydrouracil dehydrogenase (NAD) | 5,6-dihydrouracil + Nicotinamide adenine dinucleotide <-> H+ + Nicotinamide adenine dinucleotide - reduced + Uracil | cytosol | 1.3.1.1 | - | -
Adenylate kinase | AMP + ATP <-> 2 ADP | cytosol | 2.7.4.3 | MPB_bin_000002_contig_000001_151 or MPB_bin_000002_contig_000001_439 | -
Adentylate kinase (GTP) | AMP + GTP <-> ADP + GDP | cytosol | 2.7.4.10, 2.7.4.4 | MPB_bin_000002_contig_000001_151 | -
Adenosine kinase | Adenosine + ATP -> ADP + AMP + H+ | cytosol | 2.7.1.20, 2.7.1.74 | MPB_bin_000002_contig_000001_151 | -
ADPribose diphosphatase | ADPribose + H2O -> AMP + 2 H+ + Alpha-D-Ribose 5-phosphate | cytosol | 3.6.1.13 | MPB_bin_000002_contig_000001_1231 or MPB_bin_000002_contig_000001_1370 or MPB_bin_000002_contig_000001_1451 or MPB_bin_000002_contig_000001_437 or MPB_bin_000002_contig_000001_916 | -
ATP amine hydrolysis (spontaneous) | ATP + H2O + H+ -> ITP + Ammonium | cytosol | 3.5.4.17, 3.5.4.18 | none (spontaneous) | -
Adentylate kinase (ITP) | AMP + ITP <-> ADP + IDP | cytosol | - | MPB_bin_000002_contig_000001_151 | -
Nucleoside-triphosphatase (ITP) | H2O + ITP -> H+ + IDP + Phosphate | cytosol | 3.6.1.5 | MPB_bin_000002_contig_000001_1259 or MPB_bin_000002_contig_000001_1371 or MPB_bin_000002_contig_000001_1589 | -
Cytosine deaminase | Cytosine + H2O + H+ -> Ammonium + Uracil | cytosol | 3.5.4.1 | MPB_bin_000002_contig_000001_584 | -
Cytidylate kinase (CMP) | ATP + CMP <-> ADP + CDP | cytosol | 2.7.4.14, 2.7.4.25 | MPB_bin_000002_contig_000001_1215 or MPB_bin_000002_contig_000001_1821 | -
Pyruvate kinase(4) | CDP + H+ + Phosphoenolpyruvate -> CTP + Pyruvate | cytosol | 2.7.1.40 | MPB_bin_000002_contig_000001_1759 | -
Nucleoside-triphosphatase (CTP) | CTP + H2O -> CDP + H+ + Phosphate | cytosol | 3.6.1.15, 3.6.1.5 | MPB_bin_000002_contig_000001_1007 or MPB_bin_000002_contig_000001_1259 | -
Ribonucleoside-diphosphate reductase (CDP) | CDP + Reduced thioredoxin -> DCDP + H2O + Oxidized thioredoxin | cytosol | 1.17.4.1 | MPB_bin_000002_contig_000001_795 | -
Cytidylate kinase (dCMP) | ATP + DCMP <-> ADP + DCDP | cytosol | 2.7.4.13, 2.7.4.14, 2.7.4.25 | MPB_bin_000002_contig_000001_1215 or MPB_bin_000002_contig_000001_1821 | -
Nucleoside triphosphate pyrophosphorylase (ctp) | CTP + H2O -> CMP + H+ + Diphosphate | cytosol | 3.6.1.65, 3.6.1.8, 3.6.1.9 | MPB_bin_000002_contig_000001_92 | -
Ribonucleoside triphosphate reductase  CTP | CTP + Reduced thioredoxin -> DCTP + H2O + Oxidized thioredoxin | cytosol | 1.17.4.2 | MPB_bin_000002_contig_000001_1765 or MPB_bin_000002_contig_000001_491 or MPB_bin_000002_contig_000001_795 | -
Nucleoside triphosphate pyrophosphorylase (dctp) | DCTP + H2O -> DCMP + H+ + Diphosphate | cytosol | 3.6.1.12, 3.6.1.65, 3.6.1.9 | MPB_bin_000002_contig_000001_1451 or MPB_bin_000002_contig_000001_92 | -
5'-nucleotidase (dCMP) | DCMP + H2O -> Deoxycytidine + Phosphate | cytosol | 3.1.3.5, 3.1.3.89 | MPB_bin_000002_contig_000001_1482 | -
Ribonucleoside-triphosphate reductase (CTP) (flavodoxin) | CTP + Flavodoxin (reduced) - obsolete -> DCTP + Flavodoxin (oxidized) - obsolete + H2O | cytosol | - | MPB_bin_000002_contig_000001_1765 or (MPB_bin_000002_contig_000001_1765 and MPB_bin_000002_contig_000001_491) | -
Deoxyadenosine deaminase | Deoxyadenosine + H2O + H+ -> Deoxyinosine + Ammonium | cytosol | 3.5.4.4 | MPB_bin_000002_contig_000001_584 or MPB_bin_000002_contig_000001_680 | -
Deoxyadenylate kinase | ATP + DAMP <-> ADP + DADP | cytosol | 2.7.4.11, 2.7.4.13, 2.7.4.3 | MPB_bin_000002_contig_000001_151 or MPB_bin_000002_contig_000001_439 | -
Diguanylate cyclase | 2 GTP -> Cyclic diguanosine monophosphate + 2 Diphosphate | cytosol | - | MPB_bin_000002_contig_000001_1016 or MPB_bin_000002_contig_000001_1303 or MPB_bin_000002_contig_000001_1521 or MPB_bin_000002_contig_000001_71 or MPB_bin_000002_contig_000001_991 | -
GTP amine hydrolysis (spontaneous) | GTP + H2O + H+ -> Ammonium + XTP | cytosol | - | none (spontaneous) | -
Linear diguanylate phosphodiesterase | 5-Phosphoguanylyl(3->5)guanosine + H2O -> 2 GMP + H+ | cytosol | - | - | -
Nucleoside diphosphatase  GDP | GDP + H2O -> GMP + H+ + Phosphate | cytosol | 3.6.1.42, 3.6.1.5, 3.6.1.6 | MPB_bin_000002_contig_000001_1370 or MPB_bin_000002_contig_000001_369 | -
Nicotinate-nucleotide adenylyltransferase | ATP + H+ + Nicotinate D-ribonucleotide <-> Deamino-NAD+ + Diphosphate | cytosol | 2.7.7.1, 2.7.7.18 | - | -
5'-nucleotidase (dIMP) | DIMP C10H12N4O7P + H2O -> Deoxyinosine + Phosphate | cytosol | - | - | -
5'-nucleotidase (CMP) | CMP + H2O -> Cytidine + Phosphate | cytosol | 3.1.3.5, 3.1.3.91 | MPB_bin_000002_contig_000001_1482 | -
Cytidine kinase (GTP) | Cytidine + GTP -> CMP + GDP + H+ | cytosol | 2.7.1.213, 2.7.1.48 | MPB_bin_000002_contig_000001_1146 | -
Nucleoside-triphosphatase (GTP) | GTP + H2O -> GDP + H+ + Phosphate | cytosol | 3.6.1.15, 3.6.1.5, 3.6.5.1, 3.6.5.2, 3.6.5.3, 3.6.5.4, 3.6.5.5, 3.6.5.6 | MPB_bin_000002_contig_000001_1259 or MPB_bin_000002_contig_000001_1407 or MPB_bin_000002_contig_000001_1442 or MPB_bin_000002_contig_000001_477 or (MPB_bin_000002_contig_000001_348 and MPB_bin_000002_contig_000001_476 and MPB_bin_000002_contig_000001_477) | -
Nucleoside triphosphate pyrophosphorylase (gtp) | GTP + H2O -> GMP + H+ + Diphosphate | cytosol | 3.6.1.-, 3.6.1.8, 3.6.1.9 | MPB_bin_000002_contig_000001_1359 | -
Nucleoside triphosphate pyrophosphorylase (dttp) | DTTP + H2O -> DTMP + H+ + Diphosphate | cytosol | 3.6.1.19, 3.6.1.9 | MPB_bin_000002_contig_000001_1451 | -
DTMP kinase | ATP + DTMP <-> ADP + DTDP | cytosol | 2.7.4.12, 2.7.4.13, 2.7.4.9 | MPB_bin_000002_contig_000001_827 | -
5'-nucleotidase (dTMP) | DTMP + H2O -> Phosphate + Thymidine | cytosol | 3.1.3.35, 3.1.3.5, 3.1.3.89 | MPB_bin_000002_contig_000001_1482 or MPB_bin_000002_contig_000001_578 | -
Thymidine kinase (ATP:thymidine) | ATP + Thymidine -> ADP + DTMP + H+ | cytosol | 2.7.1.145, 2.7.1.21 | - | -
Pyruvate kinase(2) | H+ + Phosphoenolpyruvate + UDP -> Pyruvate + UTP | cytosol | 2.7.1.40 | MPB_bin_000002_contig_000001_1759 | -
Ribonucleoside triphosphate reductase  UTP | Reduced thioredoxin + UTP -> DUTP + H2O + Oxidized thioredoxin | cytosol | 1.17.4.2 | MPB_bin_000002_contig_000001_1765 or MPB_bin_000002_contig_000001_491 or MPB_bin_000002_contig_000001_795 | -
DUTP diphosphatase | DUTP + H2O -> DUMP + H+ + Diphosphate | cytosol | 3.6.1.-, 3.6.1.23, 3.6.1.9 | MPB_bin_000002_contig_000001_1451 or MPB_bin_000002_contig_000001_83 | -
5'-nucleotidase (dUMP) | DUMP + H2O -> Deoxyuridine + Phosphate | cytosol | 3.1.3.5, 3.1.3.89 | MPB_bin_000002_contig_000001_1482 or MPB_bin_000002_contig_000001_578 | -
Deoxyuridine kinase (ATP:Deoxyuridine) | ATP + Deoxyuridine -> ADP + DUMP + H+ | cytosol | 2.7.1.145, 2.7.1.21 | - | -
Uridylate kinase (dUMP) | ATP + DUMP <-> ADP + DUDP | cytosol | 2.7.4.13, 2.7.4.4, 2.7.4.9 | MPB_bin_000002_contig_000001_1084 or MPB_bin_000002_contig_000001_1215 | -
Ribonucleoside-triphosphate reductase (UTP) (flavodoxin) | Flavodoxin (reduced) - obsolete + UTP -> DUTP + Flavodoxin (oxidized) - obsolete + H2O | cytosol | - | MPB_bin_000002_contig_000001_1765 or (MPB_bin_000002_contig_000001_1765 and MPB_bin_000002_contig_000001_491) | -
Pyruvate kinase(3) | GDP + H+ + Phosphoenolpyruvate -> GTP + Pyruvate | cytosol | 2.7.1.40 | MPB_bin_000002_contig_000001_1759 | -
Ribonucleoside-diphosphate reductase (ADP) | ADP + Reduced thioredoxin -> DADP + H2O + Oxidized thioredoxin | cytosol | 1.17.4.1 | MPB_bin_000002_contig_000001_795 | -
Ribonucleoside-diphosphate reductase (GDP) | GDP + Reduced thioredoxin -> DGDP + H2O + Oxidized thioredoxin | cytosol | 1.17.4.1 | MPB_bin_000002_contig_000001_795 | -
Deoxyguanylate kinase (dGMP:ATP) | ATP + DGMP <-> ADP + DGDP | cytosol | 2.7.4.12, 2.7.4.13, 2.7.4.8 | MPB_bin_000002_contig_000001_1855 | -
Ribonucleoside-diphosphate reductase (UDP) | Reduced thioredoxin + UDP -> DUDP + H2O + Oxidized thioredoxin | cytosol | 1.17.4.1 | MPB_bin_000002_contig_000001_795 | -
Ribonucleoside triphosphate reductase  ATP | ATP + Reduced thioredoxin -> DATP + H2O + Oxidized thioredoxin | cytosol | 1.17.4.2 | MPB_bin_000002_contig_000001_1765 or MPB_bin_000002_contig_000001_491 or MPB_bin_000002_contig_000001_795 | -
DATP amine hydrolysis (spontaneous) | DATP + H2O + H+ -> DITP(4-) + Ammonium | cytosol | - | none (spontaneous) | -
Ribonucleoside-triphosphate reductase (ATP) (flavodoxin) | ATP + Flavodoxin (reduced) - obsolete -> DATP + Flavodoxin (oxidized) - obsolete + H2O | cytosol | - | MPB_bin_000002_contig_000001_1765 or (MPB_bin_000002_contig_000001_1765 and MPB_bin_000002_contig_000001_491) | -
Ribonucleoside triphosphate reductase  GTP | GTP + Reduced thioredoxin -> DGTP + H2O + Oxidized thioredoxin | cytosol | 1.17.4.2 | MPB_bin_000002_contig_000001_1765 or MPB_bin_000002_contig_000001_491 or MPB_bin_000002_contig_000001_795 | -
Nucleoside triphosphate pyrophosphorylase (dgtp) | DGTP + H2O -> DGMP + H+ + Diphosphate | cytosol | 3.6.1.-, 3.6.1.19, 3.6.1.9 | MPB_bin_000002_contig_000001_1359 | -
Nucleoside triphosphate tripolyhydrolase | DGTP + H2O -> Deoxyguanosine + Inorganic triphosphate | cytosol | 3.1.5.1 | MPB_bin_000002_contig_000001_825 | -
Ribonucleoside-triphosphate reductase (GTP) (flavodoxin) | Flavodoxin (reduced) - obsolete + GTP -> DGTP + Flavodoxin (oxidized) - obsolete + H2O | cytosol | - | MPB_bin_000002_contig_000001_1765 or (MPB_bin_000002_contig_000001_1765 and MPB_bin_000002_contig_000001_491) | -
5'-nucleotidase (UMP) | H2O + UMP -> Phosphate + Uridine | cytosol | 3.1.3.5 | MPB_bin_000002_contig_000001_1482 or MPB_bin_000002_contig_000001_578 | -
Uridine kinase  ATPUridine | ATP + Uridine -> ADP + H+ + UMP | cytosol | 2.7.1.213, 2.7.1.48 | MPB_bin_000002_contig_000001_1146 | -
UMP kinase | ATP + UMP <-> ADP + UDP | cytosol | 2.7.4.14, 2.7.4.22, 2.7.4.4 | MPB_bin_000002_contig_000001_1084 or MPB_bin_000002_contig_000001_1215 | -
Uridine kinase (GTP:Uridine) | GTP + Uridine -> GDP + H+ + UMP | cytosol | 2.7.1.48 | MPB_bin_000002_contig_000001_1146 | -

Genes: MPB_bin_000002_contig_000001_584, MPB_bin_000002_contig_000001_680, MPB_bin_000002_contig_000001_151, MPB_bin_000002_contig_000001_439, MPB_bin_000002_contig_000001_1231, MPB_bin_000002_contig_000001_1370, MPB_bin_000002_contig_000001_1451, MPB_bin_000002_contig_000001_437, MPB_bin_000002_contig_000001_916, MPB_bin_000002_contig_000001_1196, MPB_bin_000002_contig_000001_389, MPB_bin_000002_contig_000001_1146, MPB_bin_000002_contig_000001_1215, MPB_bin_000002_contig_000001_1821, MPB_bin_000002_contig_000001_1855, MPB_bin_000002_contig_000001_1016, MPB_bin_000002_contig_000001_1303, MPB_bin_000002_contig_000001_1521, MPB_bin_000002_contig_000001_71, MPB_bin_000002_contig_000001_991, MPB_bin_000002_contig_000001_827, MPB_bin_000002_contig_000001_1241, MPB_bin_000002_contig_000001_314, MPB_bin_000002_contig_000001_83, MPB_bin_000002_contig_000001_678, MPB_bin_000002_contig_000001_369, MPB_bin_000002_contig_000001_1482, MPB_bin_000002_contig_000001_578, MPB_bin_000002_contig_000001_1259, MPB_bin_000002_contig_000001_1371, MPB_bin_000002_contig_000001_1589, MPB_bin_000002_contig_000001_1407, MPB_bin_000002_contig_000001_1442, MPB_bin_000002_contig_000001_477, MPB_bin_000002_contig_000001_348, MPB_bin_000002_contig_000001_476, MPB_bin_000002_contig_000001_1007, MPB_bin_000002_contig_000001_1359, MPB_bin_000002_contig_000001_92, MPB_bin_000002_contig_000001_825, MPB_bin_000002_contig_000001_1759, MPB_bin_000002_contig_000001_795, MPB_bin_000002_contig_000001_1765, MPB_bin_000002_contig_000001_491, MPB_bin_000002_contig_000001_1084

Subsystem: Nucleotide Salvage Pathway